Generated by homology with MetaCyc database (JunGeng/Microbiota-D3): pyruvate fermentation to ethanol III
Organism: an organism or community that the file does not name
3 reactions and 2 genes.

1. alcohol dehydrogenase;ethanol dehydrogenase;NAD-dependent alcohol dehydrogenase;ethanol:NAD+ oxidoreductase, EC 1.1.1.1
   ethanol + NAD+ ⇌ acetaldehyde + NADH + H+  (system)
   Genes: WP_005353916.1
   Rhea 25293; KEGG R00754

2. acetaldehyde dehydrogenase (acylating);acetaldehyde dehydrogenase (acetylating);acylating aldehyde dehydrogenase, EC 1.2.1.10
   acetaldehyde + coenzyme A + NAD+ ⇌ acetyl-CoA + NADH + H+  (system)
   Genes: WP_005353916.1
   Rhea 23291; KEGG R00228

3. pyruvate synthase;pyruvate:ferredoxin oxidoreductase;pyruvate ferredoxin oxidoreductase;pyruvate-ferredoxin oxidoreductase, EC 1.2.7.1
   coenzyme A + 2 Oxidized-ferredoxins + pyruvate ⇌ acetyl-CoA + CO2 + H+ + 2 Reduced-ferredoxins  (system)
   Genes: WP_026347346.1
   Rhea 12768; KEGG R01196

Genes: WP_005353916.1, WP_026347346.1